No description (dengxiao01/model_contorl), a genome-scale metabolic model of Xanthomonas oryzae pv. oryzae KACC 10331: subsystems with one or two reactions
The model file names no subsystems; reactions are grouped by the subsystem or pathway that their identifiers have in BiGG, VMH, KEGG or MetaCyc, so a group may be only a fragment of its pathway.

Glutamate metabolism
- L-glutamine + H2O <-> NH4(+) + L-glutamate in the generic compartment 1. mnxr100030 (EC 1.4.1.13, 1.4.1.14, 1.4.7.1, 2.4.2.14, 3.5.1.2, 3.5.1.38, 4.3.3.6, 6.3.4.2, 6.3.5.2, 6.3.5.4, 6.3.5.5, 6.3.5.7), encoded by hisH;XOO2259.

Tyrosine metabolism
- H(+) + 4-maleylacetoacetate <-> homogentisate + O2 in the generic compartment 1. mnxr100628 (EC 1.13.11.5), encoded by hmgA;XOO4070.

Citric Acid Cycle
- NADH + H(+) + oxaloacetate <-> (S)-malate + NAD(+) in the generic compartment 1. mnxr101439 (EC 1.1.1.27, 1.1.1.299, 1.1.1.37, 1.1.1.82), encoded by mdh;XOO0971.

Glycolysis/Gluconeogenesis/Entner-Doudoroff pathway
- (2R)-2-phosphoglycerate <-> (2R)-3-phosphoglycerate in the generic compartment 1. mnxr102547 (EC 5.4.2.1, 5.4.2.11, 5.4.2.12), encoded by gpmA;XOO1460.

Phenylalanine, tyrosine and tryptophan biosynthesis
- 1-(2-carboxyphenylamino)-1-deoxy-D-ribulose 5-phosphate <-> N-(5-phospho-beta-D-ribosyl)anthranilate in the generic compartment 1. mnxr103156 (EC 5.3.1.24), encoded by trpF;XOO3254.
- 3-phosphoshikimate + phosphoenolpyruvate <-> 5-O-(1-carboxyvinyl)-3-phosphoshikimate + phosphate in the generic compartment 1. mnxr103226 (EC 2.5.1.19), encoded by aroA;XOO2386.

Threonine and Lysine Metabolism
- succinate + (2S,6S)-2,6-diaminoheptanedioate <-> N-succinyl-(2S,6S)-2,6-diaminoheptanedioate + H2O in the generic compartment 1. mnxr104300 (EC 3.5.1.18), encoded by dapE;XOO1989.

Cysteine Metabolism
- hydrogen sulfide + 3 NADP(+) + 3 H2O <-> 4 H(+) + sulfite + 3 NADPH in the generic compartment 1. mnxr104650 (EC 1.8.1.2, 1.8.2.2), encoded by cysI;xcysI;XOO3400.

Tetrahydrobiopterin
- (4aS,6R)-4a-hydroxy-L-erythro-5,6,7,8-tetrahydrobiopterin <-> (6R)-L-erythro-6,7-dihydrobiopterin + H2O in the generic compartment 1. mnxr104802 (EC 4.2.1.96), encoded by XOO3067.

Cofactor biosynthesis: Thiamine (B1)
- (S)-S-adenosyl-L-methionine + 5-amino-1-(5-phospho-beta-D-ribosyl)imidazole <-> 5'-deoxyadenosine + 4-amino-2-methyl-5-(phosphooxymethyl)pyrimidine + 3 H(+) + formate + CO + L-methionine in the generic compartment 1. mnxr108194 (EC 4.1.99.17), encoded by thiC;XOO0947.

Vitamin B6 metabolism
- 3-amino-2-oxopropyl phosphate + 1-deoxy-D-xylulose 5-phosphate <-> H(+) + pyridoxine 5'-phosphate + phosphate + 2 H2O in the generic compartment 1. mnxr109875 (EC 2.6.99.2), encoded by pdxJ;XOO0012.

pyrroloquinoline quinone biosynthesis
- H(+) + pyrroloquinoline quinone + 2 H2O2 + 2 H2O <-> 6-(2-amino-2-carboxyethyl)-7,8-dioxo-1,2,3,4,7,8-hexahydroquinoline-2,4-dicarboxylate + 3 O2 in the generic compartment 1. mnxr111016 (EC 1.3.3.11), encoded by pqqC;XOO1734.

Pentose phosphate pathway
- beta-D-fructose 6-phosphate + D-erythrose 4-phosphate <-> D-sedoheptulose 7-phosphate + D-glyceraldehyde 3-phosphate in the generic compartment 1. mnxr112107 (EC 2.2.1.2), encoded by tal;XOO3649.

N6-L-threonylcarbamoyladenosine37-modified tRNA biosynthesis
- diphosphate + L-threonylcarbamoyladenylate + H2O <-> L-threonine + ATP + hydrogencarbonate in the generic compartment 1. mnxr113802 (EC 2.7.7.87), encoded by tsaC;rimN;XOO0578.

Purine metabolism
- a ribonucleoside + phosphate <-> a ribonucleoside 5'-phosphate + H2O in the generic compartment 1. mnxr115623 (EC 3.1.3.5), encoded by surE;XOO2956.
- (2S)-2-[5-amino-1-(5-phospho-beta-D-ribosyl)imidazole-4-carboxamido]succinate + 2 H(+) + ADP + phosphate <-> L-aspartate + ATP + 5-amino-1-(5-phospho-D-ribosyl)imidazole-4-carboxylate in the generic compartment 1. mnxr192576 (EC 6.3.2.6), encoded by purC;XOO4054.

superpathway of hexuronide and hexuronate degradation
- keto-D-tagaturonate <-> aldehydo-D-galacturonate in the generic compartment 1. mnxr115902 (EC 5.3.1.12), encoded by uxaC;hrmI;XOO4427.

Pyruvate metabolism/TCA Reactions
- oxaloacetate + phosphate <-> hydrogencarbonate + phosphoenolpyruvate in the generic compartment 1. mnxr116110 (EC 4.1.1.31), encoded by ppc;XOO3796.

Methionine and cysteine metabolism
- 5-methylsulfanyl-2,3-dioxopentyl phosphate + H2O <-> 1,2-dihydroxy-5-(methylsulfanyl)pent-1-en-3-one + phosphate in the generic compartment 1. mnxr126089 (EC 3.1.3.77), encoded by mtnC;XOO2137.
- 2 H(+) + 4-methylsulfanyl-2-oxobutanoate + formate <-> 1,2-dihydroxy-5-(methylsulfanyl)pent-1-en-3-one + O2 in the generic compartment 1. mnxr95227 (EC 1.13.11.54), encoded by mtnD;XOO2138.

anhydromuropeptides recycling II
- N-acetyl-beta-D-muramate 6-phosphate + H(+) + ADP <-> 1,6-anhydro-N-acetyl-beta-muramate + ATP + H2O in the generic compartment 1. mnxr126222 (EC 2.7.1.170), encoded by anmK;XOO0512.

Calvin-Benson-Bassham cycle
- D-ribulose 5-phosphate <-> aldehydo-D-ribose 5-phosphate in the generic compartment 1. mnxr146354 (EC 5.3.1.6, 5.3.1.9), encoded by rpiA;XOO1127.

Lysine biosynthesis
- UDP-N-acetyl-alpha-D-muramoyl-L-alanyl-gamma-D-glutamyl-meso-2,6-diaminoheptanedioate + H(+) + ADP + phosphate <-> ATP + meso-2,6-diaminoheptanedioate + UDP-N-acetyl-alpha-D-muramoyl-L-alanyl-D-glutamate in the generic compartment 1. mnxr147821 (EC 6.3.2.13), encoded by murE;XOO3830.

Cysteine and methionine metabolism
- 2 H(+) + formate + CO + 3-(methylsulfanyl)propanoate <-> 1,2-dihydroxy-5-(methylsulfanyl)pent-1-en-3-one + O2 in the generic compartment 1. mnxr152744 (EC 1.13.11.53), encoded by mtnD;XOO2138.

Biomass and maintenance functions
- H(+) + ADP + phosphate <-> ATP + H2O in the generic compartment 1. mnxr153054 (EC 2.3.1.193, 2.7.1.1, 2.7.1.2, 2.7.11.24, 3.1.3.1, 3.1.3.2, 3.1.3.29, 3.4.21.53, 3.6.1.-, 3.6.1.15, 3.6.1.3, 3.6.1.5, 3.6.1.8, 3.6.2.1, 3.6.3.1, 3.6.3.10, 3.6.3.11, 3.6.3.12, 3.6.3.14, 3.6.3.15, 3.6.3.16, 3.6.3.17, 3.6.3.18, 3.6.3.19, 3.6.3.2, 3.6.3.20, 3.6.3.21, 3.6.3.22, 3.6.3.23, 3.6.3.24, 3.6.3.25, 3.6.3.26, 3.6.3.27, 3.6.3.28, 3.6.3.29, 3.6.3.3, 3.6.3.30, 3.6.3.31, 3.6.3.32, 3.6.3.33, 3.6.3.34, 3.6.3.35, 3.6.3.36, 3.6.3.37, 3.6.3.38, 3.6.3.39, 3.6.3.4, 3.6.3.40, 3.6.3.41, 3.6.3.42, 3.6.3.43, 3.6.3.44, 3.6.3.46, 3.6.3.47, 3.6.3.48, 3.6.3.49, 3.6.3.5, 3.6.3.50, 3.6.3.51, 3.6.3.52, 3.6.3.53, 3.6.3.54, 3.6.3.55, 3.6.3.6, 3.6.3.7, 3.6.3.8, 3.6.3.9, 3.6.4.1, 3.6.4.10, 3.6.4.11, 3.6.4.12, 3.6.4.13, 3.6.4.2, 3.6.4.3, 3.6.4.4, 3.6.4.5, 3.6.4.6, 3.6.4.7, 3.6.4.8, 3.6.4.9, 5.6.1.1, 5.6.1.7, 5.6.1.8, 7.1.2.1, 7.1.2.2, 7.6.2.1, 7.6.2.2), encoded by rhlB;XOO4301 or ruvA;XOO1661 or ruvB;XOO1663.

Biosynthesis of steroids
- CTP + H(+) + 2-C-methyl-D-erythritol 4-phosphate <-> diphosphate + 4-CDP-2-C-methyl-D-erythritol in the generic compartment 1. mnxr153215 (EC 2.7.7.60), encoded by ispD;XOO2961.
- CMP + 2-C-methyl-D-erythritol 2,4-cyclic diphosphate <-> 4-CDP-2-C-methyl-D-erythritol 2-phosphate in the generic compartment 1. mnxr188381 (EC 4.6.1.12), encoded by ispF;XOO2960.

Thiamine metabolism
- CO2 + 1-deoxy-D-xylulose 5-phosphate <-> H(+) + pyruvate + D-glyceraldehyde 3-phosphate in the generic compartment 1. mnxr153417 (EC 2.2.1.7), encoded by dxs;XOO2017.

UDP-N-acetylmuramoyl-pentapeptide biosynthesis III (meso-diaminopimelate containing)
- UDP-N-acetyl-alpha-D-muramoyl-L-alanyl-L-glutamate + H(+) + ADP + phosphate <-> ATP + UDP-N-acetyl-alpha-D-muramoyl-L-alanine + L-glutamate in the generic compartment 1. mnxr171196 (EC 6.3.2.53), encoded by murD2;XOO1436.

Pantothenate and CoA biosynthesis
- (2S)-2-acetolactate + H(+) + NADPH <-> NADP(+) + (2R)-2,3-dihydroxy-3-methylbutanoate in the generic compartment 1. mnxr173045 (EC 1.1.1.383, 1.1.1.86), encoded by ilvC;XOO0946.

Glycine and Serine Metabolism
- (6R)-5,10-methylene-5,6,7,8-tetrahydrofolate + glycine + H2O <-> (6S)-5,6,7,8-tetrahydrofolate + L-serine in the generic compartment 1. mnxr188117 (EC 2.1.2.1), encoded by glyA;XOO3860.

Methionine Metabolism
- (S)-S-adenosyl-L-methionine + diphosphate + phosphate <-> ATP + L-methionine + H2O in the generic compartment 1. mnxr188373 (EC 2.5.1.6), encoded by metK;XOO3791.

Folate Metabolism
- (6S)-10-formyltetrahydrofolate + H(+) <-> 5,10-methenyltetrahydrofolate + H2O in the generic compartment 1. mnxr188454 (EC 1.5.1.15, 3.5.4.9), encoded by folD;XOO2193.
- (6R)-5,10-methylene-5,6,7,8-tetrahydrofolate + NADP(+) <-> 5,10-methenyltetrahydrofolate + NADPH in the generic compartment 1. mnxr188456 (EC 1.5.1.15, 1.5.1.5), encoded by folD;XOO2193.

TCA cycle;CO2 fixation
- succinyl-CoA + ADP + phosphate <-> succinate + ATP + CoA in the generic compartment 1. mnxr188878 (EC 6.2.1.5), encoded by sucC;XOO1593.

Methionine metabolism;Urea cycle and metabolism of amino groups
- S-methyl-5'-thioadenosine + spermidine + H(+) <-> S-adenosyl 3-(methylsulfanyl)propylamine + putrescine in the generic compartment 1. mnxr190686 (EC 2.5.1.16), encoded by speE;XOO0219.

Cofactor and Prosthetic Group Biosynthesis, Pantothenate and CoA Biosynthesis
- 3'-dephospho-CoA + diphosphate <-> H(+) + (R)-4'-phosphopantetheine + ATP in the generic compartment 1. mnxr190696 (EC 2.7.7.3), encoded by coaD;XOO2508.

Terpenoid backbone biosynthesis
- (2E,6E)-farnesyl diphosphate + 8 isopentenyl diphosphate <-> di-trans,octa-cis-undecaprenyl diphosphate + 8 diphosphate in the generic compartment 1. mnxr195388 (EC 2.5.1.31), encoded by uppS;XOO1972.

Alanine and Aspartate Metabolism
- D-alanine <-> L-alanine in the generic compartment 1. mnxr95693 (EC 2.6.1.21, 5.1.1.1), encoded by alr;XOO0694.

Nucleotides
- diphosphate + H(+) + dTMP <-> dTTP + H2O in the generic compartment 1. mnxr97809 (EC 3.6.1.-, 3.6.1.19, 3.6.1.23, 3.6.1.55, 3.6.1.8, 3.6.1.9), encoded by XOO3316.

Glycerophospholipid metabolism
- NADH + H(+) + dihydroxyacetone phosphate <-> sn-glycerol 3-phosphate + NAD(+) in the generic compartment 1. mnxr99876 (EC 1.1.1.8, 1.1.1.94, 1.1.5.3), encoded by gpsA;XOO4198.